pyruvate fermentation to acetone in an organism or community that the file does not name
Subsystem of C_symbiosum (DriesClose/Validation-PaRMMoSaHN), a genome-scale metabolic model of an organism or community that the file does not name. It holds 5 reactions and 3 genes.

reaction | equation | compartment | EC | gene rule | PMID
rxn00178_c0: Acetyl-CoA:acetyl-CoA C-acetyltransferase | 2 Acetyl-CoA <=> CoA + Acetoacetyl-CoA | cytosol | 2.3.1.16, 2.3.1.9 | NOEMGP_10645 or NOEMGP_14215 or NOEMGP_15040 | -
rxn00874_c0: butanoyl-CoA:acetyl-CoA C-butanoyltransferase | Acetyl-CoA + Butyryl-CoA <=> CoA + 3-Oxohexanoyl-CoA | cytosol | 2.3.1.9, 2.3.1.16 | NOEMGP_10645 or NOEMGP_14215 or NOEMGP_15040 | -
rxn05938_c0: pyruvate ferredoxin oxidoreductase | H+ + CO2 + Acetyl-CoA + 2 Reducedferredoxin <=> Pyruvate + CoA + 2 Oxidizedferredoxin | cytosol | 1.2.7.1, 1.2.7.2 | - | -
rxn10951_c0: PDH2 | 2 H+ + Pyruvate + FMN + CoA => CO2 + Acetyl-CoA + FMNH2 | cytosol | 1.2.7.1, 1.2.7.2 | - | -
rxn05940_c0: 2-oxobutanoate:ferredoxin 2-oxidoreductase (CoA-propionylating) | CoA + 2-Oxobutyrate + 2 Oxidizedferredoxin => H+ + CO2 + Propionyl-CoA + 2 Reducedferredoxin | cytosol | 1.2.7.1, 1.2.7.2 | - | -

Genes: NOEMGP_10645, NOEMGP_14215, NOEMGP_15040